EMBL GEMs Blautia obeum ATCC 29174: NAD Metabolism
Organism: Blautia obeum ATCC 29174
3 reactions and 2 genes.
The model file names no subsystems; reactions are grouped by the subsystem or pathway that their identifiers have in BiGG, VMH, KEGG or MetaCyc, so a group may be only a fragment of its pathway.

1. Nicotinate-mononucleotide adenylyltransferase (NADS2), EC 6.3.5.1
   ATP + Deamino-NAD+ + L-Glutamine + H2O => AMP + L-Glutamate + H+ + Nicotinamide adenine dinucleotide + Diphosphate  (cytosol)
   Genes: WP_081017227.1

2. Nicotinamide ribonucleotide phosphohydrolase (NMNHYD), EC 3.1.3.5
   H2O + NMN => Phosphate + N Ribosylnicotinamide C11H15N2O5  (cytosol)

3. Purine nucleoside phosphorylase (PNP), EC 2.4.2.1
   Phosphate + N Ribosylnicotinamide C11H15N2O5 <=> H+ + Nicotinamide + Alpha-D-Ribose 1-phosphate  (cytosol)
   Genes: deoD

Genes: WP_081017227.1, deoD